bja00030 in an organism or community that the file does not name
Subsystem of constrainedNodule (diCenzo-Lab/011_2023_Soybean_FBA), a genome-scale metabolic model of an organism or community that the file does not name. It holds 3 reactions and 2 genes.
The model file names no subsystems; reactions are grouped by the subsystem or pathway that their identifiers have in BiGG, VMH, KEGG or MetaCyc, so a group may be only a fragment of its pathway.

1. Bacteroid_G6PI
   Bacteroid_g6p_A ⇌ Bacteroid_g6p_B  (cytosol)
   Genes: Bacteroid_blr6758

2. Bacteroid_TALA
   Bacteroid_g3p + Bacteroid_s7p ⇌ Bacteroid_e4p + Bacteroid_f6p_B  (cytosol)
   Genes: Bacteroid_blr6758

3. Bacteroid_TKT2h
   Bacteroid_f6p_B + Bacteroid_g3p ⇌ Bacteroid_e4p + 2 Bacteroid_h + Bacteroid_xu5p__D  (cytosol)
   Genes: Bacteroid_blr2169

Genes: Bacteroid_blr6758, Bacteroid_blr2169